One subsystem of Gut microbiome atlas model msp_0564, a genome-scale metabolic model of [Fusobacterium] sp. CAG:439 (metagenomic species pangenome msp_0564): 14 reactions.
The model file names no subsystems; reactions are grouped by the subsystem or pathway that their identifiers have in BiGG, VMH, KEGG or MetaCyc, so a group may be only a fragment of its pathway.

reaction | equation | compartment | EC | gene rule | PMID
NAD+ phosphohydrolase | H2O + NAD -> AMP + Nicotinamide ribonucleotide | cytosol | 3.6.1.22, 3.6.1.9 | - | -
ATP:nicotinamide-nucleotide adenylyltransferase | ATP + Nicotinamide ribonucleotide <-> NAD + PPi | cytosol | 2.7.7.1, 2.7.7.18 | - | -
Nicotinamide-D-ribonucleotide amidohydrolase | H2O + Nicotinamide ribonucleotide -> NH3 + Nicotinate ribonucleotide | cytosol | 3.5.1.42 | - | -
ATP:nicotinamide-nucleotide adenylyltransferase | ATP + Nicotinate ribonucleotide <-> PPi + Deamido-NAD | cytosol | 2.7.7.1, 2.7.7.18 | - | -
Deamido-NAD+:L-glutamine amido-ligase (AMP-forming) | H2O + ATP + L-Glutamine + Deamido-NAD -> NAD + PPi + AMP + L-Glutamate | cytosol | 6.3.5.1 | - | -
Deamino-NAD+ nucleotidohydrolase | H2O + Deamido-NAD -> AMP + Nicotinate ribonucleotide | cytosol | 3.6.1.9, 3.6.1.22 | - | -
Nicotinate D-ribonucleotide phosphohydrolase | H2O + Nicotinate ribonucleotide -> Phosphate + H+ + Nicotinate D-ribonucleoside | cytosol | 3.1.3.5 | - | -
Nicotinate D-ribonucleoside:orthophosphate ribosyltransferase | Phosphate + Nicotinate D-ribonucleoside <-> Niacin + Ribose 1-phosphate | cytosol | 2.4.2.1 | - | -
N-Ribosylnicotinamide:orthophosphate ribosyltransferase | Phosphate + N-Ribosylnicotinamide <-> Nicotinamide + Ribose 1-phosphate | cytosol | 2.4.2.1 | - | -
Nicotinate-nucleotide:pyrophosphate phosphoribosyltransferase | CO2 + PPi + Nicotinate ribonucleotide <-> 2 H+ + PRPP + Quinolinate | cytosol | 2.4.2.19 | - | -
Nicotinamide ribonucleotide phosphohydrolase | H2O + Nicotinamide ribonucleotide -> Phosphate + H+ + N-Ribosylnicotinamide | cytosol | 3.1.3.5 | - | -
ATP:NAD+ 2'-phosphotransferase | ATP + NAD -> NADP + ADP | cytosol | 2.7.1.23 | - | -
L-aspartate oxidase | O2 + L-Aspartate -> H2O2 + H+ + Iminoaspartate | cytosol | 1.4.3.16 | - | -
quinolinate synthase | Glycerone-phosphate + Iminoaspartate -> 2 H2O + Phosphate + H+ + Quinolinate | cytosol | 2.5.1.72 | - | -

Subsystem: Nicotinate and nicotinamide metabolism